Inorganic Ion Transport and Metabolism in an organism or community that the file does not name
Subsystem of bin23.fa_assembly.RAST.mdl (vicru93/Community-scale-metabolic-modelling-in-AD), a genome-scale metabolic model of an organism or community that the file does not name. It holds 9 reactions and 10 genes.
The model file names no subsystems; reactions are grouped by the subsystem or pathway that their identifiers have in BiGG, VMH, KEGG or MetaCyc, so a group may be only a fragment of its pathway.

reaction | equation | compartment | EC | gene rule | PMID
Cadmium-translocating P-type ATPase | H2O [cytosol] + ATP [cytosol] + Cd2+ [cytosol] → ADP [cytosol] + Phosphate [cytosol] + H+ [cytosol] + Cd2+ [extracellular space] | several | 3.6.3.3, 3.6.3.46 | bin23.fa_assembly.RAST.CDS.1189 and bin23.fa_assembly.RAST.CDS.598 and bin23.fa_assembly.RAST.CDS.2341 and bin23.fa_assembly.RAST.CDS.1479 | -
arsenate reductase | 2 GSH + H+ + Arsenate ⇌ H2O + Oxidized glutathione + Arsenite | cytosol | - | bin23.fa_assembly.RAST.CDS.641_mRNA and bin23.fa_assembly.RAST.CDS.641 | -
Copper-transporting ATPase | H2O [cytosol] + ATP [cytosol] + Cu2+ [cytosol] → ADP [cytosol] + Phosphate [cytosol] + Cu2+ [extracellular space] + H+ [cytosol] | several | 3.6.3.-, 3.6.3.4 | bin23.fa_assembly.RAST.CDS.1189 and bin23.fa_assembly.RAST.CDS.598 and bin23.fa_assembly.RAST.CDS.2341 and bin23.fa_assembly.RAST.CDS.1479 | -
iron (II) transport via diffusion (extracellular to periplasm) | Fe2+ [cytosol] ⇌ Fe2+ [extracellular space] | several | - | bin23.fa_assembly.RAST.CDS.1899_mRNA and bin23.fa_assembly.RAST.CDS.1899 and bin23.fa_assembly.RAST.CDS.1338 and bin23.fa_assembly.RAST.CDS.1338_mRNA | -
Mercury (Hg+2) ABC transporter (periplasm) | H2O [cytosol] + ATP [cytosol] + Hg2+ [cytosol] → ADP [cytosol] + Phosphate [cytosol] + H+ [cytosol] + Hg2+ [extracellular space] | several | - | bin23.fa_assembly.RAST.CDS.1189 and bin23.fa_assembly.RAST.CDS.598 and bin23.fa_assembly.RAST.CDS.2341 and bin23.fa_assembly.RAST.CDS.1479 | -
ATP phosphohydrolase (ferric-ion-transporting) | H2O [cytosol] + ATP [cytosol] + fe3 [extracellular space] → ADP [cytosol] + Phosphate [cytosol] + H+ [cytosol] + fe3 [cytosol] | several | 3.6.3.30 | - | -
O2 transport via diffusion | O2 [extracellular space] → O2 [cytosol] | several | - | - | -
enterobactin Fe(III) binding (spontaneous) | Enterobactin + fe3 ⇌ Fe-enterochlin | extracellular space | - | - | -
Chloride/proton antiport | H+ [cytosol] + 2 Cl- [extracellular space] → H+ [extracellular space] + 2 Cl- [cytosol] | several | - | - | -